One subsystem of EMBL GEMs Serratia rubidaea 1122, a genome-scale metabolic model of Serratia rubidaea 1122: 46 reactions and 46 genes.
The model file names no subsystems; reactions are grouped by the subsystem or pathway that their identifiers have in BiGG, VMH, KEGG or MetaCyc, so a group may be only a fragment of its pathway.

reaction | equation | compartment | EC | gene rule | PMID
Acetylornithine deacetylase | N2-Acetyl-L-ornithine + H2O => Acetate + Ornithine | cytosol | 3.5.1.16 | WP_061321870.1 | -
Ornithine carbamoyltransferase | Carbamoyl phosphate + Ornithine <=> L-Citrulline + H+ + Phosphate | cytosol | 2.1.3.3 | argF [WP_054304852_1] or WP_061325013.1 | -
Argininosuccinate synthase | L-Aspartate + ATP + L-Citrulline => AMP + N(omega)-(L-Arginino)succinate + H+ + Diphosphate | cytosol | 6.3.4.5 | I6G83_RS06150 [WP_054306146_1] or WP_061321871.1 | -
Argininosuccinate lyase | N(omega)-(L-Arginino)succinate <=> L-Arginine + Fumarate | cytosol | 4.3.2.1 | WP_061321871.1 | -
Arginine decarboxylase | L-Arginine + H+ => Agmatine + CO2 | cytosol | 4.1.1.19 | WP_061322297.1 or WP_061322386.1 | -
Agmatinase | Agmatine + H2O => Putrescine + Urea | cytosol | 3.5.3.11 | WP_061322387.1 | -
Putrescine Transaminase | 2-Oxoglutarate + Putrescine => 4-Aminobutanal + L-Glutamate | cytosol | 2.6.1.82 | - | -
Aminobutyraldehyde dehydrogenase | 4-Aminobutanal + H2O + NAD+ => 4-Aminobutanoate + 2 H+ + NADH | cytosol | 1.2.1.3 | WP_061322395.1 | -
4-aminobutyrate transaminase | 4-Aminobutanoate + 2-Oxoglutarate => L-Glutamate + Succinic semialdehyde | cytosol | 2.6.1.19 | I6G83_RS04030 [WP_054305951_1] | -
N-acetylglutamate synthase | Acetyl-CoA + L-Glutamate => N-Acetyl-L-glutamate + CoA + H+ | cytosol | 2.3.1.1 | WP_015673585.1 or fabY [WP_015962394_1] | -
Acetylglutamate kinase | N-Acetyl-L-glutamate + ATP => N-Acetyl-L-glutamyl 5-phosphate + ADP | cytosol | 2.7.2.8 | argB [WP_015962305_1] | -
N-acetyl-g-glutamyl-phosphate reductase | N-Acetyl-L-glutamate 5-semialdehyde + NADP+ + Phosphate <=> N-Acetyl-L-glutamyl 5-phosphate + H+ + NADPH | cytosol | 1.2.1.38 | argC [WP_015962306_1] | -
Acetylornithine transaminase | N2-Acetyl-L-ornithine + 2-Oxoglutarate <=> N-Acetyl-L-glutamate 5-semialdehyde + L-Glutamate | cytosol | 2.6.1.11 | I6G83_RS20745 [WP_015672750_1] or WP_061321943.1 | -
N-acetylornithine deacetylase | N-Acetyl-L-glutamate 5-semialdehyde + H2O => Acetate + L-Glutamate 5-semialdehyde | cytosol | - | WP_061321870.1 | -
L-glutamate 5-semialdehyde dehydratase (spontaneous) | L-Glutamate 5-semialdehyde => 1-Pyrroline-5-carboxylate + H+ + H2O | cytosol | - | none (spontaneous) | -
1-pyrroline-5-carboxylate dehydrogenase | 1-Pyrroline-5-carboxylate + 2 H2O + NAD+ => L-Glutamate + H+ + NADH | cytosol | 1.5.1.12 | WP_061323021.1 | -
Glutamate 5-kinase | ATP + L-Glutamate => ADP + L-Glutamate 5-phosphate | cytosol | 2.7.2.11 | proB [WP_054306574_1] | -
Glutamate-5-semialdehyde dehydrogenase | L-Glutamate 5-phosphate + H+ + NADPH => L-Glutamate 5-semialdehyde + NADP+ + Phosphate | cytosol | 1.2.1.41 | WP_015671101.1 | -
2-keto-4-methylthiobutyrate transamination | L-Glutamate + 2-keto-4-methylthiobutyrate => 2-Oxoglutarate + L-Methionine | cytosol | 2.6.1.5, 2.6.1.57 | gsiC [WP_054306355_1] or WP_061321992.1 | -
Succinylornithine transaminase | 2-Oxoglutarate + N2-Succinyl-L-ornithine => L-Glutamate + N2-Succinyl-L-glutamate 5-semialdehyde | cytosol | 2.6.1.81 | I6G83_RS20745 [WP_015672750_1] or WP_061321943.1 or WP_061323103.1 | -
Succinylglutamic semialdehyde dehydrogenase | H2O + NAD+ + N2-Succinyl-L-glutamate 5-semialdehyde => 2 H+ + NADH + N2-Succinyl-L-glutamate | cytosol | 1.2.1.71 | WP_061323101.1 | -
Succinylglutamate desuccinylase | H2O + N2-Succinyl-L-glutamate => L-Glutamate + Succinate | cytosol | 3.5.1.96 | astE [WP_054307271_1] | -
Pyrroline-5-carboxylate reductase | 1-Pyrroline-5-carboxylate + 2 H+ + NADPH => NADP+ + L-Proline | cytosol | 1.5.1.2 | proC [WP_054305191_1] | -
Proline dehydrogenase | FAD + L-Proline => 1-Pyrroline-5-carboxylate + FADH2 + H+ | cytosol | 1.5.99.8 | WP_061323021.1 | -
Succinate-semialdehyde dehydrogenase (NAD) | H2O + NAD+ + Succinic semialdehyde => 2 H+ + NADH + Succinate | cytosol | 1.2.1.24 | I6G83_RS04025 [WP_054305952_1] | -
Succinate-semialdehyde dehydrogenase (NADP) | H2O + NADP+ + Succinic semialdehyde => 2 H+ + NADPH + Succinate | cytosol | 1.2.1.79 | I6G83_RS04025 [WP_054305952_1] | -
Spermidine synthase | S-Adenosylmethioninamine + Putrescine => 5-Methylthioadenosine + H+ + Spermidine | cytosol | 2.5.1.16 | WP_061322370.1 | -
Methylthioadenosine nucleosidase | 5-Methylthioadenosine + H2O => 5-Methylthio-D-ribose + Adenine | cytosol | 3.2.2.9 | WP_061324967.1 | -
5-methylthioribose kinase | 5-Methylthio-D-ribose + ATP => ADP + H+ + 5-Methylthio-5-deoxy-D-ribose 1-phosphate | cytosol | 2.7.1.100 | WP_061324885.1 | -
5-methylthioribose-1-phosphate isomerase | 5-Methylthio-5-deoxy-D-ribose 1-phosphate <=> 5-Methylthio-5-deoxy-D-ribulose 1-phosphate | cytosol | 5.3.1.23 | WP_061324886.1 | -
5-Methylthio-5-deoxy-D-ribulose 1-phosphate dehydratase | 5-Methylthio-5-deoxy-D-ribulose 1-phosphate => H2O + 2,3-diketo-5-methylthio-1-phosphopentane | cytosol | 4.2.1.109 | - | -
2,3-diketo-5-methylthio-1-phosphopentane degradation reaction | H2O + O2 + 2,3-diketo-5-methylthio-1-phosphopentane => Formate + 2 H+ + Phosphate + 2-keto-4-methylthiobutyrate | cytosol | - | - | -
Glutathionylspermidine synthetase | ATP + Reduced glutathione + Spermidine => ADP + Glutathionylspermidine + H+ + Phosphate | cytosol | 6.3.1.8, 6.3.1.9 | I6G83_RS03865 [WP_054306276_1] | -
Glutathionylspermidine amidase | Glutathionylspermidine + H2O => Reduced glutathione + Spermidine | cytosol | 3.5.1.-, 3.5.1.78 | I6G83_RS03865 [WP_054306276_1] | -
L Arginine pyruvate transaminase | L-Arginine + Pyruvate <=> L-Alanine + 2-Oxoarginine | cytosol | 2.6.1.84 | WP_061325462.1 | -
Oxoarginine decarboxylase | H+ + 2-Oxoarginine => CO2 + 4-Guanidinobutanal | cytosol | 4.1.1.75 | - | -
4 Guanidinobutanoate | H2O + NAD+ + 4-Guanidinobutanal => 2 H+ + NADH + 4 Guanidinobutanoate | cytosol | 1.2.1.54 | WP_061322395.1 | -
4-Guanidinobutanoate amidinohydrolase | H2O + 4 Guanidinobutanoate => 4-Aminobutanoate + Urea | cytosol | 3.5.3.7 | WP_061324511.1 | -
Arginine succinyltransferase | L-Arginine + Succinyl-CoA => CoA + H+ + N2-Succinyl-L-arginine | cytosol | 2.3.1.109 | WP_015671213.1 or astA [WP_015672749_1] | -
Succinylarginine dihydrolase | 2 H+ + 2 H2O + N2-Succinyl-L-arginine => CO2 + 2 Ammonium + N2-Succinyl-L-ornithine | cytosol | 3.5.3.23 | I6G83_RS20745 [WP_015672750_1] or WP_061323103.1 or WP_061325653.1 | -
Ornithine cyclodeaminase | Ornithine => Ammonium + L-Proline | cytosol | 4.3.1.12 | WP_061321795.1 or WP_061323829.1 | -
Ornithine Decarboxylase | H+ + Ornithine => CO2 + Putrescine | cytosol | 4.1.1.17 | WP_061322336.1 | -
Adenosylmethionine decarboxylase | S-Adenosyl-L-methionine + H+ => S-Adenosylmethioninamine + CO2 | cytosol | 4.1.1.50 | speD [WP_015673754_1] | -
Aminopeptidase (pro-gly) | H2O + L-Prolinylglycine => Glycine + L-Proline | cytosol | - | pepA [WP_015670683_1] or pepB [WP_015673418_1] or WP_061324452.1 or WP_061324876.1 | -
Arginine decarboxylase | L-Arginine + H+ => Agmatine + CO2 | periplasm | 4.1.1.19 | WP_061322386.1 | -
Carbamoyl-phosphate synthase (glutamine-hydrolysing) | 2 ATP + L-Glutamine + H2O + Bicarbonate => 2 ADP + Carbamoyl phosphate + L-Glutamate + 2 H+ + Phosphate | cytosol | 6.3.5.5 | carB [WP_015670862_1] or WP_071889364.1 or (carB [WP_015670862_1] and WP_071889364.1) | -

Subsystem: Arginine and proline metabolism